# Cardiolipin Biosynthesis CL(10:0/i-18:0/i-22:0/i-24:0) (SMP0605682)

Organism: Rattus norvegicus
Category: Metabolite Pathway / Metabolic
Propagated by homology from SMP0182194

## Description
Cardiolipin (CL) is an important component of the inner mitochondrial membrane where it constitutes about 20% of the total lipid composition. It is essential for the optimal function of numerous enzymes that are involved in mitochondrial energy metabolism (Wikipedia). Cardiolipin biosynthesis occurs mainly in the mitochondria, but there also exists an alternative synthesis route for CDP-diacylglycerol that takes place in the endoplasmic reticulum. This second route may supplement this pathway. All membrane-localized enzymes are coloured dark green in the image. First, dihydroxyacetone phosphate (or glycerone phosphate) from glycolysis is used by the cytosolic enzyme glycerol-3-phosphate dehydrogenase [NAD(+)] to synthesize sn-glycerol 3-phosphate. Second, the mitochondrial outer membrane enzyme glycerol-3-phosphate acyltransferase esterifies an acyl-group to the sn-1 position of sn-glycerol 3-phosphate to form 1-acyl-sn-glycerol 3-phosphate (lysophosphatidic acid or LPA). Third, the enzyme 1-acyl-sn-glycerol-3-phosphate acyltransferase converts LPA into phosphatidic acid (PA or 1,2-diacyl-sn-glycerol 3-phosphate) by esterifying an acyl-group to the sn-2 position of the glycerol backbone. PA is then transferred to the inner mitochondrial membrane to continue cardiolipin synthesis. Fourth, magnesium-dependent phosphatidate cytidylyltransferase catalyzes the conversion of PA into CDP-diacylglycerol. Fifth, CDP-diacylglycerol--glycerol-3-phosphate 3-phosphatidyltransferase synthesizes phosphatidylglycerophosphate (PGP). Sixth, phosphatidylglycerophosphatase and protein-tyrosine phosphatase dephosphorylates PGP to form phosphatidylglycerol (PG). Last, cardiolipin synthase catalyzes the synthesis of cardiolipin by transferring a phosphatidyl group from a second CDP-diacylglycerol to PG. It requires a divalent metal cation cofactor.

## References
PMID 15057822, PMID 22673903, PMID 15489334, PMID 15632090